iEcolC_1368 (pascalaldo/bigg_models_data): Transport, Inner Membrane (part 1 of 2)
Organism: an organism or community that the file does not name
326 reactions and 245 genes.

reaction | equation | compartment | EC | gene rule | PMID
1,2 diacylglycerol transport via flipping (periplasm to cytoplasm, n-C12:0) | 1,2-Diacyl-sn-glycerol (didodecanoyl, n-C12:0) [periplasm] → 1,2-Diacyl-sn-glycerol (didodecanoyl, n-C12:0) [cytosol] | several | - | - | -
1,2 diacylglycerol transport via flipping (periplasm to cytoplasm, n-C14:0) | 1,2-Diacyl-sn-glycerol (ditetradecanoyl, n-C14:0) [periplasm] → 1,2-Diacyl-sn-glycerol (ditetradecanoyl, n-C14:0) [cytosol] | several | - | - | -
1,2 diacylglycerol transport via flipping (periplasm to cytoplasm, n-C14:1) | 1,2-Diacyl-sn-glycerol (ditetradec-7-enoyl, n-C14:1) [periplasm] → 1,2-Diacyl-sn-glycerol (ditetradec-7-enoyl, n-C14:1) [cytosol] | several | - | - | -
1,2 diacylglycerol transport via flipping (periplasm to cytoplasm, n-C16:0) | 1,2-Diacyl-sn-glycerol (dihexadecanoyl, n-C16:0) [periplasm] → 1,2-Diacyl-sn-glycerol (dihexadecanoyl, n-C16:0) [cytosol] | several | - | - | -
1,2 diacylglycerol transport via flipping (periplasm to cytoplasm, n-C16:1) | 1,2-Diacyl-sn-glycerol (dihexadec-9-enoyl, n-C16:1) [periplasm] → 1,2-Diacyl-sn-glycerol (dihexadec-9-enoyl, n-C16:1) [cytosol] | several | - | - | -
1,2 diacylglycerol transport via flipping (periplasm to cytoplasm, n-C18:0) | 1,2-Diacyl-sn-glycerol (dioctadecanoyl, n-C18:0) [periplasm] → 1,2-Diacyl-sn-glycerol (dioctadecanoyl, n-C18:0) [cytosol] | several | - | - | -
1,2 diacylglycerol transport via flipping (periplasm to cytoplasm, n-C18:1) | 1,2-Diacyl-sn-glycerol (dioctadec-11-enoyl, n-C18:1) [periplasm] → 1,2-Diacyl-sn-glycerol (dioctadec-11-enoyl, n-C18:1) [cytosol] | several | - | - | -
(R)-Propane-1,2-diol facilitated transport (periplasm) | (R)-Propane-1,2-diol [periplasm] ⇌ (R)-Propane-1,2-diol [cytosol] | several | - | - | -
(S)-Propane-1,2-diol facilitated transport (periplasm) | (S)-Propane-1,2-diol [periplasm] ⇌ (S)-Propane-1,2-diol [cytosol] | several | - | - | -
1,4-alpha-D-glucan transport via ABC system (periplasm) | ATP [cytosol] + H2O [cytosol] + 1,4-alpha-D-glucan [periplasm] → Phosphate [cytosol] + ADP [cytosol] + H+ [cytosol] + 1,4-alpha-D-glucan [cytosol] | several | - | EcolC_3995 and EcolC_3996 and EcolC_3997 and EcolC_3994 | -
2,3-diaminopropionate transport in via proton symport | 2,3-diaminopropionate [periplasm] + H+ [periplasm] → H+ [cytosol] + 2,3-diaminopropionate [cytosol] | several | - | - | -
2-Acyl-sn-glycero-3-phosphatidate (n-C12:0) transporter via facilitated diffusion (periplasm) | 2-dodecanoyl-sn-glycerol 3-phosphate [periplasm] → 2-dodecanoyl-sn-glycerol 3-phosphate [cytosol] | several | - | EcolC_0880 | -
2-Acyl-sn-glycero-3-phosphatidate (n-C14:0) transporter via facilitated diffusion (periplasm) | 2-tetradecanoyl-sn-glycerol 3-phosphate [periplasm] → 2-tetradecanoyl-sn-glycerol 3-phosphate [cytosol] | several | - | EcolC_0880 | -
2-Acyl-sn-glycero-3-phosphatidate (n-C14:1) transporter via facilitated diffusion (periplasm) | 2-tetradec-7-enoyl-sn-glycerol 3-phosphate [periplasm] → 2-tetradec-7-enoyl-sn-glycerol 3-phosphate [cytosol] | several | - | EcolC_0880 | -
2-Acyl-sn-glycero-3-phosphatidate (n-C16:0) transporter via facilitated diffusion (periplasm) | 2-hexadecanoyl-sn-glycerol 3-phosphate [periplasm] → 2-hexadecanoyl-sn-glycerol 3-phosphate [cytosol] | several | - | EcolC_0880 | -
2-Acyl-sn-glycero-3-phosphatidate (n-C16:1) transporter via facilitated diffusion (periplasm) | 2-hexadec-9-enoyl-sn-glycerol 3-phosphate [periplasm] → 2-hexadec-9-enoyl-sn-glycerol 3-phosphate [cytosol] | several | - | EcolC_0880 | -
2-Acyl-sn-glycero-3-phosphatidate (n-C18:0) transporter via facilitated diffusion (periplasm) | 2-octadecanoyl-sn-glycerol 3-phosphate [periplasm] → 2-octadecanoyl-sn-glycerol 3-phosphate [cytosol] | several | - | EcolC_0880 | -
2-Acyl-sn-glycero-3-phosphatidate (n-C18:1) transporter via facilitated diffusion (periplasm) | 2-octadec-11-enoyl-sn-glycerol 3-phosphate [periplasm] → 2-octadec-11-enoyl-sn-glycerol 3-phosphate [cytosol] | several | - | EcolC_0880 | -
2-Acyl-sn-glycero-3-phosphoethanolamine (n-C12:0) transporter via facilitated diffusion (periplasm) | 2-Acyl-sn-glycero-3-phosphoethanolamine (n-C12:0) [periplasm] → 2-Acyl-sn-glycero-3-phosphoethanolamine (n-C12:0) [cytosol] | several | - | EcolC_0880 | -
2-Acyl-sn-glycero-3-phosphoethanolamine (n-C14:0) transporter via facilitated diffusion (periplasm) | 2-Acyl-sn-glycero-3-phosphoethanolamine (n-C14:0) [periplasm] → 2-Acyl-sn-glycero-3-phosphoethanolamine (n-C14:0) [cytosol] | several | - | EcolC_0880 | -
2-Acyl-sn-glycero-3-phosphoethanolamine (n-C14:1) transporter via facilitated diffusion (periplasm) | 2-Acyl-sn-glycero-3-phosphoethanolamine (n-C14:1) [periplasm] → 2-Acyl-sn-glycero-3-phosphoethanolamine (n-C14:1) [cytosol] | several | - | EcolC_0880 | -
2-Acyl-sn-glycero-3-phosphoethanolamine (n-C16:0) transporter via facilitated diffusion (periplasm) | 2-Acyl-sn-glycero-3-phosphoethanolamine (n-C16:0) [periplasm] → 2-Acyl-sn-glycero-3-phosphoethanolamine (n-C16:0) [cytosol] | several | - | EcolC_0880 | -
2-Acyl-sn-glycero-3-phosphoethanolamine (n-C16:1) transporter via facilitated diffusion (periplasm) | 2-Acyl-sn-glycero-3-phosphoethanolamine (n-C16:1) [periplasm] → 2-Acyl-sn-glycero-3-phosphoethanolamine (n-C16:1) [cytosol] | several | - | EcolC_0880 | -
2-Acyl-sn-glycero-3-phosphoethanolamine (n-C18:0) transporter via facilitated diffusion (periplasm) | 2-Acyl-sn-glycero-3-phosphoethanolamine (n-C18:0) [periplasm] → 2-Acyl-sn-glycero-3-phosphoethanolamine (n-C18:0) [cytosol] | several | - | EcolC_0880 | -
2-Acyl-sn-glycero-3-phosphoethanolamine (n-C18:1) transporter via facilitated diffusion (periplasm) | 2-Acyl-sn-glycero-3-phosphoethanolamine (n-C18:1) [periplasm] → 2-Acyl-sn-glycero-3-phosphoethanolamine (n-C18:1) [cytosol] | several | - | EcolC_0880 | -
2-Acyl-sn-glycero-3-phosphoglycerol (n-C12:0) transporter via facilitated diffusion (periplasm) | 2-Acyl-sn-glycero-3-phosphoglycerol (n-C12:0) [periplasm] → 2-Acyl-sn-glycero-3-phosphoglycerol (n-C12:0) [cytosol] | several | - | EcolC_0880 | -
2-Acyl-sn-glycero-3-phosphoglycerol (n-C14:0) transporter via facilitated diffusion (periplasm) | 2-Acyl-sn-glycero-3-phosphoglycerol (n-C14:0) [periplasm] → 2-Acyl-sn-glycero-3-phosphoglycerol (n-C14:0) [cytosol] | several | - | EcolC_0880 | -
2-Acyl-sn-glycero-3-phosphoglycerol (n-C14:1) transporter via facilitated diffusion (periplasm) | 2-Acyl-sn-glycero-3-phosphoglycerol (n-C14:1) [periplasm] → 2-Acyl-sn-glycero-3-phosphoglycerol (n-C14:1) [cytosol] | several | - | EcolC_0880 | -
2-Acyl-sn-glycero-3-phosphoglycerol (n-C16:0) transporter via facilitated diffusion (periplasm) | 2-Acyl-sn-glycero-3-phosphoglycerol (n-C16:0) [periplasm] → 2-Acyl-sn-glycero-3-phosphoglycerol (n-C16:0) [cytosol] | several | - | EcolC_0880 | -
2-Acyl-sn-glycero-3-phosphoglycerol (n-C16:1) transporter via facilitated diffusion (periplasm) | 2-Acyl-sn-glycero-3-phosphoglycerol (n-C16:1) [periplasm] → 2-Acyl-sn-glycero-3-phosphoglycerol (n-C16:1) [cytosol] | several | - | EcolC_0880 | -
2-Acyl-sn-glycero-3-phosphoglycerol (n-C18:0) transporter via facilitated diffusion (periplasm) | 2-Acyl-sn-glycero-3-phosphoglycerol (n-C18:0) [periplasm] → 2-Acyl-sn-glycero-3-phosphoglycerol (n-C18:0) [cytosol] | several | - | EcolC_0880 | -
2-Acyl-sn-glycero-3-phosphoglycerol (n-C18:1) transporter via facilitated diffusion (periplasm) | 2-Acyl-sn-glycero-3-phosphoglycerol (n-C18:1) [periplasm] → 2-Acyl-sn-glycero-3-phosphoglycerol (n-C18:1) [cytosol] | several | - | EcolC_0880 | -
3-hydroxypropionate transport via proton symport (periplasm) | 3-Hydroxypropanoate [cytosol] + H+ [cytosol] → H+ [periplasm] + 3-Hydroxypropanoate [periplasm] | several | - | - | -
5-Methylthio-D-ribose transport via proton symport (periplasm) | H+ [cytosol] + 5-Methylthio-D-ribose [cytosol] → 5-Methylthio-D-ribose [periplasm] + H+ [periplasm] | several | - | - | -
acetoacetate transport via proton symport  (periplasm) | Acetoacetate [periplasm] + H+ [periplasm] ⇌ Acetoacetate [cytosol] + H+ [cytosol] | several | - | EcolC_1427 | -
acetaldehyde reversible transport (periplasm) | Acetaldehyde [periplasm] ⇌ Acetaldehyde [cytosol] | several | - | none (spontaneous) | -
N-Acetyl-D-glucosamine transport via PEP:Pyr PTS  (periplasm) | N-Acetyl-D-glucosamine [periplasm] + Phosphoenolpyruvate [cytosol] → Pyruvate [cytosol] + N-Acetyl-D-glucosamine 6-phosphate [cytosol] | several | - | (EcolC_1261 and EcolC_2500 and EcolC_1263 and EcolC_1262) or (EcolC_2977 and EcolC_1263 and EcolC_1262) | -
pyruvate reversible transport via proton symport (periplasm) | Pyruvate [periplasm] + H+ [periplasm] ⇌ Pyruvate [cytosol] + H+ [cytosol] | several | - | - | -
N-acetyl-D-mannosamine transport via PTS  (periplasm) | Phosphoenolpyruvate [cytosol] + N-Acetyl-D-mannosamine [periplasm] → Pyruvate [cytosol] + N-Acetyl-D-mannosamine 6-phosphate [cytosol] | several | - | manX and EcolC_1814 and EcolC_1813 and EcolC_1263 and EcolC_1262 | -
N-acetylmuramate transport via PEP:Pyr PTS (periplasm) | Phosphoenolpyruvate [cytosol] + N-Acetylmuramate [periplasm] → N-acetylmuramate 6-phosphate [cytosol] + Pyruvate [cytosol] | several | - | EcolC_1261 and EcolC_1250 and EcolC_1263 and EcolC_1262 | -
N-acetylneuraminate proton symport (periplasm) | N-Acetylneuraminate [periplasm] + H+ [periplasm] → H+ [cytosol] + N-Acetylneuraminate [cytosol] | several | - | EcolC_0482 | -
O-Acetyl-L-serine export via facilitated transport | O-Acetyl-L-serine [cytosol] → O-Acetyl-L-serine [periplasm] | several | - | EcolC_1099 or EcolC_2125 | -
acetate reversible transport via proton symport (periplasm) | Acetate [periplasm] + H+ [periplasm] ⇌ H+ [cytosol] + Acetate [cytosol] | several | - | - | -
Na+/Acetate symport (periplasm) | Sodium [periplasm] + Acetate [periplasm] → Sodium [cytosol] + Acetate [cytosol] | several | - | EcolC_3960 | -
adenine transport via proton symport (reversible) (periplasm) | H+ [periplasm] + Adenine [periplasm] ⇌ H+ [cytosol] + Adenine [cytosol] | several | - | EcolC_0057 or EcolC_0035 | -
adenosine transport in via proton symport (periplasm) | Adenosine [periplasm] + H+ [periplasm] → Adenosine [cytosol] + H+ [cytosol] | several | - | EcolC_0750 or EcolC_1277 | -
Adenosylcobalamin transport via ABC system (periplasm) | ATP [cytosol] + H2O [cytosol] + Adenosylcobalamin [periplasm] → Phosphate [cytosol] + ADP [cytosol] + Adenosylcobalamin [cytosol] + H+ [cytosol] | several | - | EcolC_1920 and EcolC_1922 and EcolC_3501 | -
2-oxoglutarate reversible transport via symport (periplasm) | 2-Oxoglutarate [periplasm] + H+ [periplasm] ⇌ H+ [cytosol] + 2-Oxoglutarate [cytosol] | several | - | EcolC_1090 | -
D-alanyl-D-alanine (DalaDala) transport via ABC system (periplasm) | ATP [cytosol] + H2O [cytosol] + D-Alanyl-D-alanine [periplasm] → Phosphate [cytosol] + ADP [cytosol] + D-Alanyl-D-alanine [cytosol] + H+ [cytosol] | several | - | (EcolC_2170 and EcolC_2171 and EcolC_2172 and EcolC_2173 and EcolC_2174) or (EcolC_0171 and EcolC_0172 and EcolC_0173 and EcolC_0174 and EcolC_0175) | -
L-alanine transport via ABC system (periplasm) | ATP [cytosol] + L-Alanine [periplasm] + H2O [cytosol] → L-Alanine [cytosol] + ADP [cytosol] + H+ [cytosol] + Phosphate [cytosol] | several | - | EcolC_0262 and EcolC_0261 and EcolC_0259 and EcolC_0256 and EcolC_0260 | -
L-alanine reversible transport via proton symport (periplasm) | L-Alanine [periplasm] + H+ [periplasm] ⇌ L-Alanine [cytosol] + H+ [cytosol] | several | - | - | -
L-alanine transport in via proton symport (periplasm) | L-Alanine [periplasm] + H+ [periplasm] → L-Alanine [cytosol] + H+ [cytosol] | several | - | EcolC_3798 | -
L-alanine transport in via sodium symport (periplasm) | Sodium [periplasm] + L-Alanine [periplasm] → Sodium [cytosol] + L-Alanine [cytosol] | several | - | EcolC_3648 | -
allantoin transport in via proton symport (periplasm) | Allantoin [periplasm] + H+ [periplasm] ⇌ H+ [cytosol] + Allantoin [cytosol] | several | - | EcolC_3112 | -
D-allose transport via ABC system (periplasm) | ATP [cytosol] + H2O [cytosol] + D-Allose [periplasm] → Phosphate [cytosol] + ADP [cytosol] + H+ [cytosol] + D-Allose [cytosol] | several | - | EcolC_3939 and EcolC_3938 and EcolC_3940 | -
aerobactin transport via ABC system (periplasm) | Aerobactin [periplasm] + ATP [cytosol] + H2O [cytosol] → Phosphate [cytosol] + ADP [cytosol] + Aerobactin [cytosol] + H+ [cytosol] | several | - | EcolC_3506 and EcolC_3508 and EcolC_3507 | -
arbutin transport via PEP:Pyr PTS (periplasm) | Arbutin [periplasm] + Phosphoenolpyruvate [cytosol] → Pyruvate [cytosol] + Arbutin 6-phosphate [cytosol] | several | - | (EcolC_4272 and EcolC_1263 and EcolC_1262) or (EcolC_0997 and EcolC_1263 and EcolC_1262) | -
L-ascorbate transport via PEP:Pyr PTS (periplasm) | Phosphoenolpyruvate [cytosol] + L-Ascorbate [periplasm] → Pyruvate [cytosol] + L-ascorbate-6-phosphate [cytosol] | several | - | EcolC_1263 and EcolC_1262 and EcolC_3818 and EcolC_3819 and EcolC_3820 | -
L-asparagine transport via ABC system (periplasm) | ATP [cytosol] + H2O [cytosol] + L-Asparagine [periplasm] → Phosphate [cytosol] + ADP [cytosol] + L-Asparagine [cytosol] + H+ [cytosol] | several | - | - | -
L-asparagine reversible transport via proton symport (periplasm) | L-Asparagine [periplasm] + H+ [periplasm] ⇌ L-Asparagine [cytosol] + H+ [cytosol] | several | - | EcolC_2206 | -
arsenite efflux via ATP hydrolysis (periplasm) | ATP [cytosol] + H2O [cytosol] + arsenite [cytosol] → Phosphate [cytosol] + ADP [cytosol] + H+ [cytosol] + arsenite [periplasm] | several | 3.6.3.16 | EcolC_0214 | -
L-aspartate transport via ABC system (periplasm) | ATP [cytosol] + L-Aspartate [periplasm] + H2O [cytosol] → Phosphate [cytosol] + ADP [cytosol] + H+ [cytosol] + L-Aspartate [cytosol] | several | 3.6.3.21 | EcolC_2990 and EcolC_2991 and EcolC_2992 and EcolC_2993 | -
L-aspartate transport in via proton symport (periplasm) reversible | L-Aspartate [periplasm] + H+ [periplasm] ⇌ H+ [cytosol] + L-Aspartate [cytosol] | several | - | - | -
succinate:aspartate antiporter (periplasm) | Succinate [cytosol] + L-Aspartate [periplasm] ⇌ Succinate [periplasm] + L-Aspartate [cytosol] | several | - | EcolC_3874 or EcolC_3904 or EcolC_3023 | - Closed in the default model.
succinate transport via proton symport (2 H) (periplasm) | Succinate [periplasm] + 2 H+ [periplasm] → Succinate [cytosol] + 2 H+ [cytosol] | several | - | EcolC_0189 | -
Citrate transport via succinate antiport (periplasm) | Succinate [cytosol] + Citrate [periplasm] → Citrate [cytosol] + Succinate [periplasm] | several | - | EcolC_3032 | -
citrate transport out via proton antiport (periplasm) | Citrate [cytosol] + H+ [periplasm] → Citrate [periplasm] + H+ [cytosol] | several | - | - | -
Succintate transport via proton symport (3 H) (periplasm) | Succinate [periplasm] + 3 H+ [periplasm] → Succinate [cytosol] + 3 H+ [cytosol] | several | - | EcolC_3904 or EcolC_3874 | -
succinate transport out via proton antiport (periplasm) | Succinate [cytosol] + H+ [periplasm] → Succinate [periplasm] + H+ [cytosol] | several | - | - | -
succinate:fumarate antiporter (periplasm) | Succinate [cytosol] + Fumarate [periplasm] ⇌ Fumarate [cytosol] + Succinate [periplasm] | several | - | EcolC_3904 or EcolC_3023 or EcolC_3874 | - Closed in the default model.
succinate:malate antiporter (periplasm) | Succinate [cytosol] + L-Malate [periplasm] ⇌ L-Malate [cytosol] + Succinate [periplasm] | several | - | EcolC_3874 or EcolC_3904 or EcolC_3023 | - Closed in the default model.
L-malate transport out via proton antiport (periplasm) | L-Malate [cytosol] + H+ [periplasm] → L-Malate [periplasm] + H+ [cytosol] | several | - | - | -
Malate transport via proton symport (2 H) (periplasm) | L-Malate [periplasm] + 2 H+ [periplasm] → L-Malate [cytosol] + 2 H+ [cytosol] | several | - | EcolC_0189 | -
Malate transport via proton symport (3 H) (periplasm) | L-Malate [periplasm] + 3 H+ [periplasm] → L-Malate [cytosol] + 3 H+ [cytosol] | several | - | EcolC_3904 or EcolC_3874 | -
succinate:D-tartrate antiporter (periplasm) | Succinate [cytosol] + D-tartrate [periplasm] ⇌ D-tartrate [cytosol] + Succinate [periplasm] | several | - | EcolC_3904 | - Closed in the default model.
Tartrate/succinate antiporter (periplasm) | Succinate [cytosol] + L-tartrate [periplasm] ⇌ Succinate [periplasm] + L-tartrate [cytosol] | several | - | EcolC_0636 | -
Aspartate transport via proton symport (2 H) (periplasm) | L-Aspartate [periplasm] + 2 H+ [periplasm] → 2 H+ [cytosol] + L-Aspartate [cytosol] | several | - | EcolC_0189 | -
L-asparate transport via proton symport (3 H) (periplasm) | L-Aspartate [periplasm] + 3 H+ [periplasm] → 3 H+ [cytosol] + L-Aspartate [cytosol] | several | - | EcolC_3874 or EcolC_3904 | -
L-aspartate transport in via proton symport (periplasm) | L-Aspartate [periplasm] + H+ [periplasm] → H+ [cytosol] + L-Aspartate [cytosol] | several | - | EcolC_3950 | -
beta-alanine transport in via proton symport (periplasm) | beta-Alanine [periplasm] + H+ [periplasm] → beta-Alanine [cytosol] + H+ [cytosol] | several | - | EcolC_3798 | -
Biotin transport via proton symport (periplasm) | Biotin [periplasm] + H+ [periplasm] → Biotin [cytosol] + H+ [cytosol] | several | - | - | -
butanesulfonate transport via ABC system (periplasm) | ATP [cytosol] + H2O [cytosol] + butanesulfonate [periplasm] → Phosphate [cytosol] + ADP [cytosol] + butanesulfonate [cytosol] + H+ [cytosol] | several | - | (EcolC_2660 and EcolC_2663 and EcolC_2662) or (EcolC_3263 and EcolC_3262 and EcolC_3261) | -
Butyrate transport via proton symport, reversible (periplasm) | Butyrate (n-C4:0) [periplasm] + H+ [periplasm] ⇌ Butyrate (n-C4:0) [cytosol] + H+ [cytosol] | several | - | EcolC_1427 | -
Cobinamide transport via ABC system (uptake, periplasm) | ATP [cytosol] + H2O [cytosol] + Cobinamide [periplasm] → Phosphate [cytosol] + ADP [cytosol] + H+ [cytosol] + Cobinamide [cytosol] | several | 3.6.3.33 | EcolC_1920 and EcolC_1922 and EcolC_3501 | -
Cob(1)alamin transport via ABC system (periplasm) | ATP [cytosol] + Cob(I)alamin [periplasm] + H2O [cytosol] → Phosphate [cytosol] + ADP [cytosol] + H+ [cytosol] + Cob(I)alamin [cytosol] | several | 3.6.3.33 | EcolC_1920 and EcolC_1922 and EcolC_3501 | -
L-Cysteinylglycine (Cys-Gly) transport via ABC system (periplasm) | ATP [cytosol] + H2O [cytosol] + Cys-Gly [periplasm] → Phosphate [cytosol] + ADP [cytosol] + H+ [cytosol] + Cys-Gly [cytosol] | several | - | EcolC_0171 and EcolC_0172 and EcolC_0173 and EcolC_0174 and EcolC_0175 | -
choline transport via ABC system (periplasm) | Choline [periplasm] + ATP [cytosol] + H2O [cytosol] → Phosphate [cytosol] + ADP [cytosol] + Choline [cytosol] + H+ [cytosol] | several | - | EcolC_1519 and EcolC_1518 and EcolC_1517 and EcolC_1516 | -
choline transport via proton symport (periplasm) | Choline [periplasm] + H+ [periplasm] → Choline [cytosol] + H+ [cytosol] | several | - | EcolC_3309 or EcolC_1832 | -
chitobiose transport via PEP:Pyr PTS (periplasm) | Phosphoenolpyruvate [cytosol] + N,N'-diacetylchitobiose [periplasm] → Pyruvate [cytosol] + diacetylchitobiose-6-phosphate [cytosol] | several | - | EcolC_1262 | -
CO2 transporter via diffusion (periplasm) | CO2 [periplasm] ⇌ CO2 [cytosol] | several | - | none (spontaneous) | -
coprogen transport via ABC system (periplasm) | ATP [cytosol] + H2O [cytosol] + coprogen [periplasm] → Phosphate [cytosol] + ADP [cytosol] + H+ [cytosol] + coprogen [cytosol] | several | - | EcolC_3506 and EcolC_3508 and EcolC_3507 | -
L-carnitine transport via ABC system (periplasm) | ATP [cytosol] + L-Carnitine [periplasm] + H2O [cytosol] → L-Carnitine [cytosol] + Phosphate [cytosol] + ADP [cytosol] + H+ [cytosol] | several | - | EcolC_1029 and EcolC_1028 and EcolC_1027 | -
L-carnitine outward transport (H+ antiport) | L-Carnitine [periplasm] + H+ [periplasm] ⇌ L-Carnitine [cytosol] + H+ [cytosol] | several | - | EcolC_3916 | -
Carnitine/butyrobetaine antiporter (periplasm) | L-Carnitine [periplasm] + gamma-butyrobetaine [cytosol] → L-Carnitine [cytosol] + gamma-butyrobetaine [periplasm] | several | - | EcolC_3615 | -
cytosine transport in via proton symport (periplasm) | Cytosine [periplasm] + H+ [periplasm] → Cytosine [cytosol] + H+ [cytosol] | several | - | EcolC_3289 | -
crotonobetaine transport via ABC system (periplasm) | ATP [cytosol] + crotonobetaine [periplasm] + H2O [cytosol] → crotonobetaine [cytosol] + ADP [cytosol] + H+ [cytosol] + Phosphate [cytosol] | several | - | EcolC_1029 and EcolC_1028 and EcolC_1027 | -
cronobetaine outward transport (H+ antiport) | crotonobetaine [periplasm] + H+ [periplasm] ⇌ crotonobetaine [cytosol] + H+ [cytosol] | several | - | EcolC_3916 | -
Cyanate transport via proton symport (periplasm) | Cyanate [periplasm] + H+ [periplasm] → H+ [cytosol] + Cyanate [cytosol] | several | - | EcolC_3284 | -
D-cysteine uptake via ABC system (periplasm) | ATP [cytosol] + D-Cysteine [periplasm] + H2O [cytosol] → Phosphate [cytosol] + ADP [cytosol] + D-Cysteine [cytosol] + H+ [cytosol] | several | - | - | -
cytidine transport in via proton symport (periplasm) | Cytidine [periplasm] + H+ [periplasm] → H+ [cytosol] + Cytidine [cytosol] | several | - | EcolC_1277 or EcolC_0750 | -
D-lactate transport via proton symport (periplasm) | H+ [periplasm] + D-Lactate [periplasm] ⇌ D-Lactate [cytosol] + H+ [cytosol] | several | - | EcolC_0105 or EcolC_0726 | -
deoxyadenosine transport in via proton symport (periplasm) | Deoxyadenosine [periplasm] + H+ [periplasm] → Deoxyadenosine [cytosol] + H+ [cytosol] | several | - | EcolC_0750 or EcolC_1277 | -
D-alanine transport in via proton symport (periplasm) | D-Alanine [periplasm] + H+ [periplasm] → D-Alanine [cytosol] + H+ [cytosol] | several | - | EcolC_3798 | -
M-diaminopimelic acid ABC transport (periplasm) | ATP [cytosol] + meso-2,6-Diaminoheptanedioate [periplasm] + H2O [cytosol] → Phosphate [cytosol] + ADP [cytosol] + H+ [cytosol] + meso-2,6-Diaminoheptanedioate [cytosol] | several | - | - | -
deoxycytidine transport in via proton symport (periplasm) | Deoxycytidine [periplasm] + H+ [periplasm] → H+ [cytosol] + Deoxycytidine [cytosol] | several | - | EcolC_1277 or EcolC_0750 | -
2-dehydro-3-deoxy-D-gluconate transport via proton symport, reversible (periplasm) | 2-Dehydro-3-deoxy-D-gluconate [periplasm] + H+ [periplasm] ⇌ 2-Dehydro-3-deoxy-D-gluconate [cytosol] + H+ [cytosol] | several | - | EcolC_4108 | -
deoxyguanosine transport in via proton symport (periplasm) | Deoxyguanosine [periplasm] + H+ [periplasm] → H+ [cytosol] + Deoxyguanosine [cytosol] | several | - | EcolC_0750 | -
Dihydroxyacetone transport via facilitated diffusion (periplasm) | Dihydroxyacetone [periplasm] ⇌ Dihydroxyacetone [cytosol] | several | - | - | -
deoxyinosine transport in via proton symport (periplasm) | H+ [periplasm] + Deoxyinosine [periplasm] → Deoxyinosine [cytosol] + H+ [cytosol] | several | - | EcolC_0750 | -
Dimethyl sulfoxide transport via diffusion (periplasm) | Dimethyl sulfoxide [periplasm] ⇌ Dimethyl sulfoxide [cytosol] | several | - | none (spontaneous) | -
D-serine transport in via proton symport (periplasm) | D-Serine [periplasm] + H+ [periplasm] → H+ [cytosol] + D-Serine [cytosol] | several | - | EcolC_3798 | -
deoxyuridine transport in via proton symport (periplasm) | Deoxyuridine [periplasm] + H+ [periplasm] → H+ [cytosol] + Deoxyuridine [cytosol] | several | - | EcolC_0750 or EcolC_1277 | -
ethanolamine transport in via proton symport | Ethanolamine [periplasm] + H+ [periplasm] → H+ [cytosol] + Ethanolamine [cytosol] | several | - | - | -
ethanesulfonate transport via ABC system (periplasm) | ATP [cytosol] + H2O [cytosol] + ethanesulfonate [periplasm] → Phosphate [cytosol] + ADP [cytosol] + H+ [cytosol] + ethanesulfonate [cytosol] | several | - | EcolC_2660 and EcolC_2663 and EcolC_2662 | -
ethanol reversible transport via diffusion (periplasm) | Ethanol [periplasm] ⇌ Ethanol [cytosol] | several | - | none (spontaneous) | -
Fructose-6-phosphate transport via phosphate antiport (periplasm) | 2 Phosphate [cytosol] + D-Fructose 6-phosphate [periplasm] → 2 Phosphate [periplasm] + D-Fructose 6-phosphate [cytosol] | several | - | EcolC_0033 | -
formaldehyde transport via diffusion (periplasm) | Formaldehyde [periplasm] ⇌ Formaldehyde [cytosol] | several | - | none (spontaneous) | -
enterochelin transport (secretion) | Enterochelin [cytosol] + H+ [periplasm] → H+ [cytosol] + Enterochelin [periplasm] | several | - | EcolC_3053 | -
Fructoselysine transport via proton symport (periplasm) | fructoselysine [periplasm] + H+ [periplasm] → fructoselysine [cytosol] + H+ [cytosol] | several | - | EcolC_0342 | -
Fructose transport via PEP:Pyr PTS (f6p generating) (periplasm) | D-Fructose [periplasm] + Phosphoenolpyruvate [cytosol] → D-Fructose 6-phosphate [cytosol] + Pyruvate [cytosol] | several | - | manX and EcolC_1814 and EcolC_1813 and EcolC_1263 and EcolC_1262 | -
D-fructose transport via PEP:Pyr PTS (periplasm) | Phosphoenolpyruvate [cytosol] + D-Fructose [periplasm] → D-Fructose 1-phosphate [cytosol] + Pyruvate [cytosol] | several | - | EcolC_1481 and EcolC_1479 and EcolC_1263 and EcolC_1262 | -
L-fucose transport via proton symport (periplasm) | L-Fucose [periplasm] + H+ [periplasm] ⇌ L-Fucose [cytosol] + H+ [cytosol] | several | - | EcolC_0911 | -
Fumarate transport via proton symport (2 H) (periplasm) | Fumarate [periplasm] + 2 H+ [periplasm] → Fumarate [cytosol] + 2 H+ [cytosol] | several | - | EcolC_0189 | -
Fumarate transport via proton symport (3 H) (periplasm) | Fumarate [periplasm] + 3 H+ [periplasm] → Fumarate [cytosol] + 3 H+ [cytosol] | several | - | EcolC_3874 or EcolC_3904 or EcolC_3023 | -
sn-glycerol-3-phosphocholine transport via ABC system (periplasm) | ATP [cytosol] + H2O [cytosol] + sn-Glycero-3-phosphocholine [periplasm] → Phosphate [cytosol] + ADP [cytosol] + sn-Glycero-3-phosphocholine [cytosol] + H+ [cytosol] | several | - | EcolC_0264 and EcolC_0263 and EcolC_0266 and EcolC_0265 | -
sn-glycerol-3-phosphoethanolamine transport via ABC system (periplasm) | ATP [cytosol] + sn-Glycero-3-phosphoethanolamine [periplasm] + H2O [cytosol] → Phosphate [cytosol] + ADP [cytosol] + H+ [cytosol] + sn-Glycero-3-phosphoethanolamine [cytosol] | several | - | EcolC_0264 and EcolC_0263 and EcolC_0266 and EcolC_0265 | -
sn-glycerol-3-phosphoglycerol transport via ABC system (periplasm) | ATP [cytosol] + H2O [cytosol] + Glycerophosphoglycerol [periplasm] → Phosphate [cytosol] + ADP [cytosol] + H+ [cytosol] + Glycerophosphoglycerol [cytosol] | several | - | EcolC_0264 and EcolC_0263 and EcolC_0266 and EcolC_0265 | -
sn-glycerol-3-phosphoethanolamine transport via ABC system (periplasm) | ATP [cytosol] + H2O [cytosol] + sn-Glycero-3-phospho-1-inositol [periplasm] → Phosphate [cytosol] + ADP [cytosol] + sn-Glycero-3-phospho-1-inositol [cytosol] + H+ [cytosol] | several | - | EcolC_0264 and EcolC_0263 and EcolC_0266 and EcolC_0265 | -
sn-glycerol-3-phosphoserine transport via ABC system (periplasm) | ATP [cytosol] + H2O [cytosol] + Glycerophosphoserine [periplasm] → Phosphate [cytosol] + ADP [cytosol] + Glycerophosphoserine [cytosol] + H+ [cytosol] | several | - | EcolC_0264 and EcolC_0263 and EcolC_0266 and EcolC_0265 | -
Glucose-6-phosphate transport via phosphate antiport (periplasm) | 2 Phosphate [cytosol] + D-Glucose 6-phosphate [periplasm] → 2 Phosphate [periplasm] + D-Glucose 6-phosphate [cytosol] | several | - | EcolC_0033 | -
L-galactonate transport via proton symport (periplasm) | L-Galactonate [periplasm] + H+ [periplasm] → H+ [cytosol] + L-Galactonate [cytosol] | several | - | EcolC_3699 | -
D-galactonate transport via proton symport (periplasm) | D-Galactonate [periplasm] + H+ [periplasm] → D-Galactonate [cytosol] + H+ [cytosol] | several | - | EcolC_0012 | -
D-galactarte transport via proton symport, reversible (periplasm) | D-Galactarate [periplasm] + H+ [periplasm] ⇌ D-Galactarate [cytosol] + H+ [cytosol] | several | - | EcolC_0923 or EcolC_0573 | -
Galactitol transport via PEP:Pyr PTS (periplasm) | Phosphoenolpyruvate [cytosol] + Galactitol [periplasm] → Pyruvate [cytosol] + Galactitol 1-phosphate [cytosol] | several | - | EcolC_1553 and EcolC_1554 and EcolC_1555 and EcolC_1263 and EcolC_1262 | -
D-galacturonate transport via proton symport, reversible (periplasm) | D-Galacturonate [periplasm] + H+ [periplasm] ⇌ H+ [cytosol] + D-Galacturonate [cytosol] | several | - | EcolC_0607 | -
D-galactose transport via ABC system (periplasm) | ATP [cytosol] + H2O [cytosol] + D-Galactose [periplasm] → Phosphate [cytosol] + ADP [cytosol] + H+ [cytosol] + D-Galactose [cytosol] | several | 3.6.3.17 | (EcolC_1499 and EcolC_1498 and EcolC_1500) or (EcolC_3780 and EcolC_3783 and EcolC_3782 and EcolC_3781) | -
D-galactose transport in via proton symport (periplasm) | H+ [periplasm] + D-Galactose [periplasm] → H+ [cytosol] + D-Galactose [cytosol] | several | - | EcolC_0771 | -
D-Glucosamine 6-phosphate transport via phosphate antiport (periplasm) | 2 Phosphate [cytosol] + D-Glucosamine 6-phosphate [periplasm] → 2 Phosphate [periplasm] + D-Glucosamine 6-phosphate [cytosol] | several | - | EcolC_0033 | -
D-glucosamine transport via PEP:Pyr PTS (periplasm) | Phosphoenolpyruvate [cytosol] + D-Glucosamine [periplasm] → D-Glucosamine 6-phosphate [cytosol] + Pyruvate [cytosol] | several | - | manX and EcolC_1814 and EcolC_1813 and EcolC_1263 and EcolC_1262 | -
D-gluconate transport via proton symport, reversible (periplasm) | D-Gluconate [periplasm] + H+ [periplasm] ⇌ H+ [cytosol] + D-Gluconate [cytosol] | several | - | EcolC_0277 or EcolC_0298 | -
D-glucarate transport via proton symport, reversible (periplasm) | D-Glucarate [periplasm] + H+ [periplasm] ⇌ H+ [cytosol] + D-Glucarate [cytosol] | several | - | EcolC_0573 or EcolC_0923 | -
D-glucuronate transport via proton symport, reversible (periplasm) | D-Glucuronate [periplasm] + H+ [periplasm] ⇌ D-Glucuronate [cytosol] + H+ [cytosol] | several | - | EcolC_4108 or EcolC_0607 | -
D-glucose transport via ABC system (periplasm) | D-Glucose [periplasm] + ATP [cytosol] + H2O [cytosol] → Phosphate [cytosol] + ADP [cytosol] + H+ [cytosol] + D-Glucose [cytosol] | several | 3.6.3.17 | EcolC_1499 and EcolC_1498 and EcolC_1500 | -
D-glucose transport via PEP:Pyr PTS (periplasm) | D-Glucose [periplasm] + Phosphoenolpyruvate [cytosol] → Pyruvate [cytosol] + D-Glucose 6-phosphate [cytosol] | several | - | (EcolC_1261 and malX and EcolC_1263 and EcolC_1262) or (EcolC_1261 and EcolC_2500 and EcolC_1263 and EcolC_1262) or (manX and EcolC_1814 and EcolC_1813 and EcolC_1263 and EcolC_1262) | -
D-glucose transport in via proton symport (periplasm) | D-Glucose [periplasm] + H+ [periplasm] → H+ [cytosol] + D-Glucose [cytosol] | several | - | EcolC_0771 | -
L-glutamine transport via ABC system (periplasm) | ATP [cytosol] + L-Glutamine [periplasm] + H2O [cytosol] → Phosphate [cytosol] + ADP [cytosol] + H+ [cytosol] + L-Glutamine [cytosol] | several | 3.6.3.21 | EcolC_2832 and EcolC_2833 and EcolC_2834 | -
L-glutamate transport via ABC system (periplasm) | ATP [cytosol] + L-Glutamate [periplasm] + H2O [cytosol] → Phosphate [cytosol] + ADP [cytosol] + L-Glutamate [cytosol] + H+ [cytosol] | several | 3.6.3.21 | EcolC_2990 and EcolC_2991 and EcolC_2992 and EcolC_2993 | -
4-aminobutyrate/glutamate antiport (periplasm) | 4-Aminobutanoate [cytosol] + L-Glutamate [periplasm] ⇌ 4-Aminobutanoate [periplasm] + L-Glutamate [cytosol] | several | - | EcolC_2165 | -
4-aminobutyrate transport in via proton symport (periplasm) | 4-Aminobutanoate [periplasm] + H+ [periplasm] → 4-Aminobutanoate [cytosol] + H+ [cytosol] | several | - | EcolC_1043 | -
L-glutamate transport via proton symport, reversible (periplasm) | L-Glutamate [periplasm] + H+ [periplasm] ⇌ H+ [cytosol] + L-Glutamate [cytosol] | several | - | EcolC_3950 | -
Na+/glutamate symport (periplasm) | Sodium [periplasm] + L-Glutamate [periplasm] → Sodium [cytosol] + L-Glutamate [cytosol] | several | - | EcolC_0058 | -
Glyceraldehyde facilitated diffusion (periplasm) | D-Glyceraldehyde [periplasm] ⇌ D-Glyceraldehyde [cytosol] | several | - | EcolC_4091 | -
Glycine betaine transport via ABC system (periplasm) | ATP [cytosol] + Glycine betaine [periplasm] + H2O [cytosol] → Phosphate [cytosol] + ADP [cytosol] + H+ [cytosol] + Glycine betaine [cytosol] | several | - | EcolC_1519 and EcolC_1518 and EcolC_1517 and EcolC_1516 | -
Glycine betaine transport via proton symport (periplasm) | Glycine betaine [periplasm] + H+ [periplasm] → H+ [cytosol] + Glycine betaine [cytosol] | several | - | EcolC_1832 or EcolC_3916 | -
sn-Glycerol 2-phosphate transport via ABC system (periplasm) | ATP [cytosol] + Glycerol 2-phosphate [periplasm] + H2O [cytosol] → Phosphate [cytosol] + ADP [cytosol] + Glycerol 2-phosphate [cytosol] + H+ [cytosol] | several | - | EcolC_0264 and EcolC_0263 and EcolC_0266 and EcolC_0265 | -
sn-Glycerol 3-phosphate transport via ABC system (periplasm) | ATP [cytosol] + Glycerol 3-phosphate [periplasm] + H2O [cytosol] → Phosphate [cytosol] + ADP [cytosol] + Glycerol 3-phosphate [cytosol] + H+ [cytosol] | several | 3.6.3.20 | EcolC_0264 and EcolC_0263 and EcolC_0266 and EcolC_0265 | -
Glycerol-3-phosphate : phosphate antiporter (periplasm) | Glycerol 3-phosphate [periplasm] + Phosphate [cytosol] → Phosphate [periplasm] + Glycerol 3-phosphate [cytosol] | several | - | EcolC_1411 | -
D-glycerate transport via proton symport, reversible (periplasm) | (R)-Glycerate [periplasm] + H+ [periplasm] ⇌ (R)-Glycerate [cytosol] + H+ [cytosol] | several | - | EcolC_0923 or EcolC_0573 | -
glycolate transport via proton symport, reversible (periplasm) | Glycolate [periplasm] + H+ [periplasm] ⇌ Glycolate [cytosol] + H+ [cytosol] | several | - | EcolC_0105 or EcolC_0726 | -
glycolate transport via sodium symport (periplasm) | Sodium [periplasm] + Glycolate [periplasm] → Sodium [cytosol] + Glycolate [cytosol] | several | - | EcolC_3960 | -
glycerol transport via channel (periplasm) | Glycerol [cytosol] ⇌ Glycerol [periplasm] | several | - | EcolC_4091 (can also be spontaneous) | -
glycine transport in via proton symport (periplasm) | Glycine [periplasm] + H+ [periplasm] → H+ [cytosol] + Glycine [cytosol] | several | - | EcolC_3798 or EcolC_1832 | -
glycine reversible transport via proton symport (periplasm) | Glycine [periplasm] + H+ [periplasm] ⇌ H+ [cytosol] + Glycine [cytosol] | several | - | - | -
glycine transport in via sodium symport (periplasm) | Sodium [periplasm] + Glycine [periplasm] → Sodium [cytosol] + Glycine [cytosol] | several | - | EcolC_3648 | -
guanosine transport in via proton symport (periplasm) | H+ [periplasm] + Guanosine [periplasm] → H+ [cytosol] + Guanosine [cytosol] | several | - | EcolC_0750 | -
guanine transport in via proton symport (periplasm) | Guanine [periplasm] + H+ [periplasm] → H+ [cytosol] + Guanine [cytosol] | several | - | EcolC_0057 | -
Guanine transport via diffusion (periplasm) | Guanine [periplasm] ⇌ Guanine [cytosol] | several | - | - | -
H2O transport via diffusion (periplasm) | H2O [periplasm] ⇌ H2O [cytosol] | several | - | EcolC_2721 (can also be spontaneous) | -
h2s transport (periplasm) | Hydrogen sulfide [cytosol] → Hydrogen sulfide [periplasm] | several | - | none (spontaneous) | -